One subsystem of AGORA2 Prevotella disiens JCM 6334, a genome-scale metabolic model of Prevotella disiens JCM 6334, version 2.01: 5 reactions and 4 genes.
Reactions are grouped by the subsystem they have in other AGORA2 strains.

1. Lysine biosynthesis AAA pathway 2/AcetylCoA to Lysine
   N2-Acetyl-L-aminoadipyl-delta-phosphate + NADPH => N2-Acetyl-L-aminoadipate semialdehyde + NADP+ + phosphate  (cytoplasm)
   Genes: g.208292.CDS.642

2. diaminopimelate decarboxylase, EC 4.1.1.20
   meso-2,6-Diaminoheptanedioate + H+ => CO2 + L-lysine  (cytoplasm)
   Genes: g.208292.CDS.521

3. dihydrodipicolinate synthase, EC 4.3.3.7
   L-Aspartate 4-semialdehyde + Pyruvate => 2,3-Dihydrodipicolinate + 2 H2O + H+  (cytoplasm)
   Genes: g.208292.CDS.2120

4. dihydrodipicolinate reductase (NADPH), EC 1.3.1.26
   2,3-Dihydrodipicolinate + H+ + NADPH => NADP+ + 2,3,4,5-Tetrahydrodipicolinate  (cytoplasm)
   Genes: g.208292.CDS.1394

5. L-2-Amino-6-oxopimelate conversion to 2,3,4,5-Tetrahydrodipicolinate (spontaneous)
   L-2-Amino-6-oxopimelate => H2O + H+ + 2,3,4,5-Tetrahydrodipicolinate  (cytoplasm)

Subsystem: Lysine metabolism